790_or_mb1_mdr_rdr_dp_mb2_lib_bz_fix (JorgeAEP/JorgeEspejel_MasterThesis): Lysine metabolism
Organism: an organism or community that the file does not name
15 reactions and 17 genes.
The model file names no subsystems; reactions are grouped by the subsystem or pathway that their identifiers have in BiGG, VMH, KEGG or MetaCyc, so a group may be only a fragment of its pathway.

1. D Amino acid dehydrogenase (DLYSAD)
   FAD + H2O + D-Lysine → FADH2 + Ammonium + 6-Amino-2-oxohexanoate  (cytosol)
   Genes: COMOFD_04015 or COMOFD_04489 or COMOFD_05145 or COMOFD_05477

2. PPD2CSPp spontaneous cyclization reaction (AOXHEXCYCL)
   6-Amino-2-oxohexanoate → Delta1-Piperideine-2-carboxylate + H2O  (cytosol)
   Genes: none (spontaneous)

3. L PipecolateNADP 2 oxidoreductase (1PPDCRc), EC 1.5.1.1, 1.5.1.21, 1.5.1.25
   Delta1-Piperideine-2-carboxylate + H+ + NADPH → L-pipecolic acid; piperidine-2-carboxylic acid + NADP+  (cytosol)
   Genes: COMOFD_02718

4. L Pipecolateoxygen 1 6 oxidoreductase (LPCOXc), EC 1.5.3.7
   L-pipecolic acid; piperidine-2-carboxylic acid + O2 → Hydrogen peroxide + H+ + 2,3,4,5-Tetrahydropyridine-2-carboxylate  (cytosol)
   Genes: COMOFD_06246

5. AAPSAS (AADSACYCL), EC 1.2.1.31, 1.4.1.18
   H2O + H+ + 2,3,4,5-Tetrahydropyridine-2-carboxylate ⇌ L 2 Aminoadipate 6 semialdehyde  (cytosol)
   Genes: none (spontaneous)

6. L-aminoadipate-semialdehyde dehydrogenase (NADH) (AASAD3), EC 1.2.1.31
   L 2 Aminoadipate 6 semialdehyde + H2O + NAD+ → L 2 Aminoadipate + 2 H+ + NADH  (cytosol)
   Genes: COMOFD_06245

7. 2 aminoadipate transaminase (AATA), EC 2.6.1.39
   2 Oxoadipate + L-Glutamate ⇌ L 2 Aminoadipate + 2-Oxoglutarate  (cytosol)
   Genes: COMOFD_02874 or COMOFD_04111

8. 5-aminopentanoate:2-oxoglutarate aminotransferase (APTNAT), EC 2.6.1.48
   5-Aminopentanoate + 2-Oxoglutarate ⇌ L-Glutamate + 5-Oxopentanoate  (cytosol)
   Genes: COMOFD_05813

9. Glutarate-semialdehyde:NAD+ oxidoreductase (OXPTNDH), EC 1.2.1.20
   H2O + NAD+ + 5-Oxopentanoate ⇌ Glutarate + 2 H+ + NADH  (cytosol)
   Genes: COMOFD_03290 or COMOFD_05812

10. Glutarate hydroxylase (GLUTARH)
   2-Oxoglutarate + Glutarate + O2 → (S)-2-Hydroxyglutarate + CO2 + Succinate  (cytosol)

11. Lysine oxygenase (LYSMO), EC 1.13.12.2
   L-Lysine + O2 → 5-Aminopentanamide + CO2 + H2O + H+  (cytosol)
   Genes: COMOFD_05016

12. 5 aminopentanamide amidohydrolase (APENTAMAH2)
   5-Aminopentanamide + H2O + H+ → 5-Aminopentanoate + Ammonium  (cytosol)
   Genes: COMOFD_05017

13. 2 Oxoadipatelipoamde 2 oxidoreductase decarboxylating and acceptor succinylating (OXOADLR), EC 1.2.4.2
   2 Oxoadipate + H+ + Lipoamide → S-Glutaryldihydrolipoamide + CO2  (cytosol)
   Genes: COMOFD_01009

14. Glutaryl CoAdihydrolipoamide S succinyltransferase (GLCOASYNT), EC 2.3.1.61
   S-Glutaryldihydrolipoamide + CoA ⇌ Dihydrolipoamide + Glutaryl-CoA mitochondria  (cytosol)
   Genes: COMOFD_01008

15. Glutaryl-CoA dehydrogenase (citosol) (GLUTCOADHc), EC 1.3.8.6, 1.3.99.7
   FAD + H+ + Glutaryl-CoA mitochondria → Crotonoyl-CoA + CO2 + FADH2  (cytosol)
   Genes: COMOFD_05726